Drug metabolism in Enterococcus faecium E1258
Subsystem of AGORA2 Enterococcus faecium E1258, a genome-scale metabolic model of Enterococcus faecium E1258, version 2.01. It holds 4 reactions and 2 genes.

1. Chloramphenicol Microbiota nitroreduction (CAP_NR)
   Chloramphenicol + H+ + NADPH ⇌ H2O + NADP+ + Nitrosochloramphenicol  (cytosol)
   Genes: 1138892.3.2410.peg

2. Clonazepam Microbiota nitroreduction (CZP_NR)
   Clonazepam + 3 H+ + 3 NADPH ⇌ 7-Aminoclonazepam + 2 H2O + 3 NADP+  (cytosol)
   Genes: 1138892.3.2410.peg

3. Cytidine Deaminase (Gemcitabine) (DFDCYTDD)
   Gemcitabine + H2O + H+ → 2,2-Difluorodeoxyuridine + Ammonium  (cytosol)
   Genes: 1138892.3.1731.peg

4. Nitrazepam Microbiota nitroreduction (NZP_NR)
   3 H+ + 3 NADPH + Nitrazepam, Benzalin, Neozepam ⇌ 7-Amino Nitrozepam + 2 H2O + 3 NADP+  (cytosol)
   Genes: 1138892.3.2410.peg

Genes: 1138892.3.2410.peg, 1138892.3.1731.peg